One subsystem of KBase model GCF_001610975.1, a genome-scale metabolic model of Sphingopyxis terrae subsp. terrae NBRC 15098: 8 reactions and 11 genes.
The model file names no subsystems; reactions are grouped by the subsystem or pathway that their identifiers have in BiGG, VMH, KEGG or MetaCyc, so a group may be only a fragment of its pathway.

1. phosphate:oxaloacetate carboxy-lyase (adding phosphate;phosphoenolpyruvate-forming), EC 4.1.1.31
   Phosphate + Oxaloacetate + H+ ⇌ H2O + CO2 + Phosphoenolpyruvate  (cytosol)
   Genes: AOA14_RS09880

2. ATP:pyruvate,phosphate phosphotransferase, EC 2.7.9.1
   ATP + Phosphate + Pyruvate ⇌ PPi + AMP + Phosphoenolpyruvate + 2 H+  (cytosol)
   Genes: AOA14_RS13805

3. (S)-lactaldehyde:NAD+ oxidoreductase, EC 1.2.1.-, 1.2.1.21, 1.2.1.22
   H2O + NAD + L-Lactaldehyde ⇌ NADH + 2 H+ + L-Lactate  (cytosol)
   Genes: AOA14_RS11405 or AOA14_RS02620

4. (S)-Lactate:ferricytochrome-c 2-oxidoreductase, EC 1.1.2.3
   2 Cytochrome c3+ + L-Lactate ⇌ Pyruvate + 2 H+ + 2 Cytochrome c2+  (cytosol)
   Genes: AOA14_RS04205

5. (R)-S-Lactoylglutathione hydrolase, EC 3.1.2.6
   H2O + (R)-S-Lactoylglutathione → GSH + H+ + D-Lactate  (cytosol)
   Genes: AOA14_RS12440

6. (R)-S-Lactoylglutathione methylglyoxal-lyase (isomerizing), EC 4.4.1.5
   (R)-S-Lactoylglutathione ⇌ GSH + 2-Oxopropanal  (cytosol)
   Genes: AOA14_RS03900 and AOA14_RS08285 and AOA14_RS12445

7. acetyl-CoA:glyoxylate C-acetyltransferase (thioester-hydrolysing, carboxymethyl-forming), EC 2.3.3.9, 4.1.3.2
   H2O + Acetyl-CoA + Glyoxalate → CoA + H+ + L-Malate  (cytosol)
   Genes: AOA14_RS04150

8. (S)-Malate:NADP+ oxidoreductase(oxaloacetate-decarboxylating), EC 1.1.1.40
   NADP + L-Malate → NADPH + CO2 + Pyruvate  (cytosol)
   Genes: AOA14_RS07760

Subsystem: Pyruvate metabolism